De Novo Triacylglycerol Biosynthesis TG(16:0/22:4(7Z,10Z,13Z,16Z)/22:6(4Z,7Z,10Z,13Z,16Z,19Z)) (SMP0018069, PW018944)

Organism: Homo sapiens
Category: Metabolic

Reactions:
1. NADH + Dihydroxyacetone phosphate + Hydrogen Ion => NAD + Glycerol 3-phosphate; catalyst: Glycerol-3-phosphate dehydrogenase [NAD(+)], cytoplasmic (GPD1)
2. Palmityl-CoA + Glycerol 3-phosphate => Coenzyme A + LPA(16:0/0:0); catalyst: Glycerol-3-phosphate acyltransferase 1, mitochondrial (GPAM)
3. LPA(16:0/0:0) + Adrenoyl-CoA => Coenzyme A + PA(16:0/22:4(7Z,10Z,13Z,16Z)); catalyst: 1-acyl-sn-glycerol-3-phosphate acyltransferase alpha (AGPAT1)
4. PA(16:0/22:4(7Z,10Z,13Z,16Z)) + Water => DG(16:0/22:4(7Z,10Z,13Z,16Z)/0:0) + Phosphate; catalyst: Phosphatidate phosphatase LPIN1 (LPIN1)
5. Docosahexaenoyl-CoA + DG(16:0/22:4(7Z,10Z,13Z,16Z)/0:0) => Coenzyme A + TG(16:0/22:4(7Z,10Z,13Z,16Z)/22:6(4Z,7Z,10Z,13Z,16Z,19Z)); catalyst: Diacylglycerol O-acyltransferase 1 (DGAT1)

Linked pathways:
Glycolysis via Dihydroxyacetone phosphate

Proteins:
Glycerol-3-phosphate acyltransferase 1, mitochondrial (GPAM, Q9HCL2); Glycerol-3-phosphate dehydrogenase [NAD(+)], cytoplasmic (GPD1, P21695); 1-acyl-sn-glycerol-3-phosphate acyltransferase alpha (AGPAT1, Q99943); Diacylglycerol O-acyltransferase 1 (DGAT1, O75907); Phosphatidate phosphatase LPIN1 (LPIN1, Q14693)

Metabolites:
Adrenoyl-CoA; Coenzyme A; DG(16:0/22:4(7Z,10Z,13Z,16Z)/0:0); Dihydroxyacetone phosphate; Docosahexaenoyl-CoA; Glycerol 3-phosphate; Hydrogen Ion; LPA(16:0/0:0); NAD; NADH; PA(16:0/22:4(7Z,10Z,13Z,16Z)); Palmityl-CoA; Phosphate; TG(16:0/22:4(7Z,10Z,13Z,16Z)/22:6(4Z,7Z,10Z,13Z,16Z,19Z)); Water

Description:
A triglyceride (TG, triacylglycerol, TAG, or triacylglyceride) is an ester derived from glycerol and three fatty acids. Triglycerides are the main constituents of body fat in humans and other animals, as well as vegetable fat. They are also present in the blood to enable the bidirectional transference of adipose fat and blood glucose from the liver, and are a major component of human skin oils. (Wikipedia) De novo biosynthesis of triglycerides is also known as the phosphatidic acid pathway, and it is mainly associated with the liver and adipose tissue. All membrane-localized enzymes are coloured dark green in the image. First, dihydroxyacetone phosphate (or glycerone phosphate) from glycolysis is used by the cytosolic enzyme glycerol-3-phosphate dehydrogenase [NAD(+)] to synthesize sn-glycerol 3-phosphate. Second, the mitochondrial outer membrane enzyme glycerol-3-phosphate acyltransferase esterifies an acyl-group to the sn-1 position of sn-glycerol 3-phosphate to form 1-acyl-sn-glycerol 3-phosphate (lysophosphatidic acid or LPA). The next three steps are localized to the endoplasmic reticulum membrane. The enzyme 1-acyl-sn-glycerol-3-phosphate acyltransferase converts LPA into phosphatidic acid (1,2-diacyl-sn-glycerol 3-phosphate) by esterifying an acyl-group to the sn-2 position of the glycerol backbone. Next, magnesium-dependent phosphatidate phosphatase catalyzes the conversion of phosphatidic acid into diacylglycerol. Last, the enzyme diacylglycerol O-acyltransferase synthesizes triacylglycerol from diacylglycerol and a fatty acyl-CoA.

References:
PMID 18238778, PMID 21873652, PMID 16214399, PMID 8944226, PMID 24549054, PMID 7772607, PMID 14702039, PMID 17974005